Shigella_0 (cgj-tang/MAMBO_MCMC_run): Fatty Acid Degradation
Organism: Shigella flexneri 2002017
5 reactions and 9 genes.
The model file names no subsystems; reactions are grouped by the subsystem or pathway that their identifiers have in BiGG, VMH, KEGG or MetaCyc, so a group may be only a fragment of its pathway.

1. (S)-3-Hydroxybutanoyl-CoA:NAD+ oxidoreductase (rxn01451_c0), EC 1.1.1.211, 1.1.1.35
   NAD + (S)-3-Hydroxybutyryl-CoA ⇌ NADH + H+ + Acetoacetyl-CoA  (cytosol_0)
   Genes: (((fig|591020.3.peg.4580) or (fig|591020.3.peg.2890)) and unknown gene) or ((fig|591020.3.peg.2890) or (fig|591020.3.peg.4580))

2. Acetyl-CoA:acetyl-CoA C-acetyltransferase (rxn00178_c0), EC 2.3.1.9
   2 Acetyl-CoA ⇌ CoA + Acetoacetyl-CoA  (cytosol_0)
   Genes: ((fig|591020.3.peg.2891) or (fig|591020.3.peg.4579)) or (fig|591020.3.peg.3386)

3. primary_alcohol:NAD+ oxidoreductase (rxn05871_c0), EC 1.1.1.1, 1.1.1.71
   NAD + 1-Alcohol ⇌ NADH + H+ + RCHO  (cytosol_0)
   Genes: (fig|591020.3.peg.4955) or (fig|591020.3.peg.1513) or (fig|591020.3.peg.4249) or (fig|591020.3.peg.2107)

4. (S)-3-Hydroxybutanoyl-CoA 3-epimerase (rxn02345_c0), EC 5.1.2.3
   (S)-3-Hydroxybutyryl-CoA ⇌ (R)-3-Hydroxybutanoyl-CoA  (cytosol_0)
   Genes: ((fig|591020.3.peg.2890) or (fig|591020.3.peg.4580)) or ((fig|591020.3.peg.4580) or (fig|591020.3.peg.2890))

5. (S)-3-Hydroxybutanoyl-CoA hydro-lyase (rxn02167_c0), EC 4.2.1.-, 4.2.1.17, 4.2.1.55
   (S)-3-Hydroxybutyryl-CoA ⇌ H2O + Crotonyl-CoA  (cytosol_0)
   Genes: (fig|591020.3.peg.2890) or (fig|591020.3.peg.4580)

Genes: fig|591020.3.peg.4580, fig|591020.3.peg.2890, fig|591020.3.peg.2891, fig|591020.3.peg.4579, fig|591020.3.peg.3386, fig|591020.3.peg.4955, fig|591020.3.peg.1513, fig|591020.3.peg.4249, fig|591020.3.peg.2107